One subsystem of Lactobacillus plantarum strain 10CH (Tjmoutinho/Lactobacillus), a genome-scale metabolic model of Lactiplantibacillus plantarum: 16 reactions and 25 genes.
The model file names no subsystems; reactions are grouped by the subsystem or pathway that their identifiers have in BiGG, VMH, KEGG or MetaCyc, so a group may be only a fragment of its pathway.

reaction | equation | compartment | EC | gene rule | PMID
UDPglucose 4-epimerase | UDP-glucose ⇌ UDP-galactose | cytosol | 5.1.3.2 | 1590_._385_._peg_._1870 or 1590_._385_._peg_._2659 or 1590_._385_._peg_._3402 or 1590_._385_._peg_._403 | -
UDP-D-galactopyranose furanomutase | UDP-galactose ⇌ UDP-D-galacto-1,4-furanose | cytosol | 5.4.99.9 | 1590_._385_._peg_._1726 or 1590_._385_._peg_._387 | -
UTP:alpha-D-galactose-1-phosphate uridylyltransferase | UTP + D-Galactose 1-phosphate ⇌ PPi + UDP-galactose | cytosol | 2.7.7.10 | 1590_._385_._peg_._1869 or 1590_._385_._peg_._2279 | -
D-Galactose 6-phosphate ketol-isomerase | 6-Phospho-D-galactose ⇌ D-Tagatose 6-phosphate | cytosol | 5.3.1.26 | 1590_._385_._peg_._1941 | -
UTP:D-Tagatose 6-phosphate 1-phosphotransferase | UTP + D-Tagatose 6-phosphate ⇌ UDP + H+ + D-Tagatose 1,6-biphosphate | cytosol | 2.7.1.11 | 1590_._385_._peg_._684 or 1590_._385_._peg_._880 | -
CTP:D-Tagatose 6-phosphate 1-phosphotransferase | CTP + D-Tagatose 6-phosphate ⇌ H+ + CDP + D-Tagatose 1,6-biphosphate | cytosol | 2.7.1.11 | 1590_._385_._peg_._684 or 1590_._385_._peg_._880 | -
ATP:D-tagatose-6-phosphate 1-phosphotransferase | ATP + D-Tagatose 6-phosphate ⇌ ADP + H+ + D-Tagatose 1,6-biphosphate | cytosol | 2.7.1.11, 2.7.1.144, 2.7.1.56 | 1590_._385_._peg_._2650 or 1590_._385_._peg_._2200 or (1590_._385_._peg_._684 or 1590_._385_._peg_._880) or 1590_._385_._peg_._1871 | -
ITP:D-Tagatose 6-phosphate 1-phosphotransferase | ITP + D-Tagatose 6-phosphate ⇌ H+ + IDP + D-Tagatose 1,6-biphosphate | cytosol | 2.7.1.11 | 1590_._385_._peg_._684 or 1590_._385_._peg_._880 | -
Galactitol-1-phosphate:NAD oxidoreductase | NAD + Galactitol 1-phosphate ⇌ NADH + H+ + D-Tagatose 6-phosphate | cytosol | 1.1.1.-, 1.1.1.251 | (1590_._385_._peg_._1932 or 1590_._385_._peg_._1933) or (1590_._385_._peg_._1932 or 1590_._385_._peg_._1933) | -
a-galactosidase (stachyose) | H2O + Stachyose → Galactose + Melitose | cytosol | 3.2.1.22 | 1590_._385_._peg_._1063 or 1590_._385_._peg_._1874 | -
melibiose galactohydrolase | H2O + Melibiose ⇌ D-Glucose + Galactose | cytosol | 3.2.1.22 | 1590_._385_._peg_._1063 or 1590_._385_._peg_._1874 | -
ATP:D-galactose 1-phosphotransferase | ATP + Galactose ⇌ ADP + H+ + D-Galactose 1-phosphate | cytosol | 2.7.1.6 | 1590_._385_._peg_._1871 | -
Raffinose galactohydrolase | H2O + Melitose → Sucrose + Galactose | cytosol | 3.2.1.22 | 1590_._385_._peg_._1063 or 1590_._385_._peg_._1874 | -
sucrose glucohydrolase | H2O + Sucrose → D-Glucose + D-Fructose | cytosol | 3.2.1.10, 3.2.1.20, 3.2.1.48 | (1590_._385_._peg_._1067 or 1590_._385_._peg_._1068 or 1590_._385_._peg_._1071 or 1590_._385_._peg_._1465 or 1590_._385_._peg_._2407) or 1590_._385_._peg_._1469 | -
2-dehydro-3-deoxy-D-galactonate-6-phosphate D-glyceraldehyde-3-phosphate-lyase (pyruvate-forming) | 2-Dehydro-3-deoxy-D-galactonate 6-phosphate ⇌ Pyruvate + Glyceraldehyde3-phosphate | cytosol | 4.1.2.21, 4.1.2.55 | 1590_._385_._peg_._2124 | -
rxn03838 | H2O + Manninotriose → Galactose + Melibiose | cytosol | 3.2.1.22 | 1590_._385_._peg_._1063 or 1590_._385_._peg_._1874 | -

Subsystem: Galactose metabolism